One subsystem of bin33.mdl (vicru93/Community-scale-metabolic-modelling-in-AD), a genome-scale metabolic model of an organism or community that the file does not name: 7 reactions and 1 gene.
The model file names no subsystems; reactions are grouped by the subsystem or pathway that their identifiers have in BiGG, VMH, KEGG or MetaCyc, so a group may be only a fragment of its pathway.

reaction | equation | compartment | EC | gene rule | PMID
Hexanoyl-CoA:acetyl-CoA C-acyltransferase | CoA + 3-Oxooctanoyl-CoA => Acetyl-CoA + Hexanoyl-CoA | cytosol | 2.3.1.16 | bin33_SPAdes_re-assembly_contigs.fa_assembly.RAST.CDS.339 | -
butanoyl-CoA:acetyl-CoA C-butanoyltransferase | Acetyl-CoA + Butyryl-CoA <=> CoA + 3-Oxohexanoyl-CoA | cytosol | 2.3.1.16, 2.3.1.9 | bin33_SPAdes_re-assembly_contigs.fa_assembly.RAST.CDS.339 or bin33_SPAdes_re-assembly_contigs.fa_assembly.RAST.CDS.339 | -
Octanoyl-CoA:acetyl-CoA C-acyltransferase | CoA + 3-Oxodecanoyl-CoA => Acetyl-CoA + Octanoyl-CoA | cytosol | 2.3.1.16 | bin33_SPAdes_re-assembly_contigs.fa_assembly.RAST.CDS.339 | -
myristoyl-CoA:acetylCoA C-myristoyltransferase | CoA + 3-Oxopalmitoyl-CoA => Acetyl-CoA + Myristoyl-CoA | cytosol | 2.3.1.155, 2.3.1.16 | bin33_SPAdes_re-assembly_contigs.fa_assembly.RAST.CDS.339 | -
Decanoyl-CoA:acetyl-CoA C-acyltransferase | CoA + 3-Oxododecanoyl-CoA => Acetyl-CoA + Decanoyl-CoA | cytosol | 2.3.1.16 | bin33_SPAdes_re-assembly_contigs.fa_assembly.RAST.CDS.339 | -
Lauroyl-CoA:acetyl-CoA C-acyltransferase | CoA + 3-Oxotetradecanoyl-CoA => Acetyl-CoA + Lauroyl-CoA | cytosol | 2.3.1.16 | bin33_SPAdes_re-assembly_contigs.fa_assembly.RAST.CDS.339 | -
fatty-acyl-CoA synthase (n-C18:0CoA) | 2 NADPH + 3 H+ + Malonyl-CoA + Palmitoyl-CoA => strcoa + H2O + 2 NADP + CoA + CO2 | cytosol | - | - | -

Subsystem: Fatty acid elongation